Cardiolipin Biosynthesis CL(13:0/13:0/i-16:0/23:0) (SMP0225405)

Organism: Homo sapiens
Category: Metabolite Pathway / Metabolic

Description
Cardiolipin (CL) is an important component of the inner mitochondrial membrane where it constitutes about 20% of the total lipid composition. It is essential for the optimal function of numerous enzymes that are involved in mitochondrial energy metabolism (Wikipedia). Cardiolipin biosynthesis occurs mainly in the mitochondria, but there also exists an alternative synthesis route for CDP-diacylglycerol that takes place in the endoplasmic reticulum. This second route may supplement this pathway. All membrane-localized enzymes are coloured dark green in the image. First, dihydroxyacetone phosphate (or glycerone phosphate) from glycolysis is used by the cytosolic enzyme glycerol-3-phosphate dehydrogenase [NAD(+)] to synthesize sn-glycerol 3-phosphate. Second, the mitochondrial outer membrane enzyme glycerol-3-phosphate acyltransferase esterifies an acyl-group to the sn-1 position of sn-glycerol 3-phosphate to form 1-acyl-sn-glycerol 3-phosphate (lysophosphatidic acid or LPA). Third, the enzyme 1-acyl-sn-glycerol-3-phosphate acyltransferase converts LPA into phosphatidic acid (PA or 1,2-diacyl-sn-glycerol 3-phosphate) by esterifying an acyl-group to the sn-2 position of the glycerol backbone. PA is then transferred to the inner mitochondrial membrane to continue cardiolipin synthesis. Fourth, magnesium-dependent phosphatidate cytidylyltransferase catalyzes the conversion of PA into CDP-diacylglycerol. Fifth, CDP-diacylglycerol--glycerol-3-phosphate 3-phosphatidyltransferase synthesizes phosphatidylglycerophosphate (PGP). Sixth, phosphatidylglycerophosphatase and protein-tyrosine phosphatase dephosphorylates PGP to form phosphatidylglycerol (PG). Last, cardiolipin synthase catalyzes the synthesis of cardiolipin by transferring a phosphatidyl group from a second CDP-diacylglycerol to PG. It requires a divalent metal cation cofactor.

References
PMID 16678169, PMID 21173190, PMID 22409430, PMID 18238778, PMID 16460752, PMID 24549054, PMID 7772607, PMID 14702039, PMID 17974005